One subsystem of KBase model GCF_000014565.1, a genome-scale metabolic model of Rhodococcus jostii RHA1: 7 reactions and 6 genes.
The model file names no subsystems; reactions are grouped by the subsystem or pathway that their identifiers have in BiGG, VMH, KEGG or MetaCyc, so a group may be only a fragment of its pathway.

- H2O + Bactoprenyl diphosphate -> Phosphate + 2 H+ + Undecaprenylphosphate in the cytosol. Undecaprenyl-diphosphate phosphohydrolase (EC 3.6.1.27), encoded by RHA1_RS04210. KEGG R05627.
- Undecaprenylphosphate + UDPMurAc(oyl-L-Ala-D-gamma-Glu-L-Lys-D-Ala-D-Ala) <-> UMP + MurAc(oyl-L-Ala-D-gamma-Glu-L-Lys-D-Ala-D-Ala)-diphospho- undecaprenol in the cytosol. UDPMurAc(oyl-L-Ala-D-gamma-Glu-L-Lys-D-Ala-D-Ala):undecaprenyl-phosphate phospho-N-acetylmuramoyl-pentapeptide-transferase (EC 2.7.8.13), encoded by RHA1_RS05260. KEGG R05629.
- Undecaprenylphosphate + UDP-N-acetylmuramoyl-L-alanyl-D-glutamyl-6-carboxy-L-lysyl-D-alanyl- D-alanine <-> UMP + Undecaprenyl-diphospho-N-acetylmuramoyl-L-alanyl-D-glutamyl-meso-2-6-diaminopimeloyl-D-alanyl-D-alanine in the cytosol. UDP-N-acetylmuramoyl-L-alanyl-gamma-D-glutamyl-meso-2,6-diaminopimeloyl-D-alanyl-D-alanine:undecaprenyl-phosphate phospho-N-acetylmuramoyl-pentapeptide-transferase (EC 2.7.8.13), encoded by RHA1_RS05260. KEGG R05630.
- UDP-N-acetylglucosamine + Undecaprenyl-diphospho-N-acetylmuramoyl-L-alanyl-D-glutamyl-meso-2-6-diaminopimeloyl-D-alanyl-D-alanine <-> UDP + Undecaprenyl-diphospho-N-acetylmuramoyl--N-acetylglucosamine-L-ala-D-glu-meso-2-6-diaminopimeloyl-D-ala-D-ala in the cytosol. UDP-N-acetyl-D-glucosamine:undecaprenyl-diphospho-N-acetylmuramoyl-L-alanyl-gamma-D-glutamyl-meso-2,6-diaminopimeloyl-D-alanyl-D-alanine 4-beta-N-acetylglucosaminlytransferase (EC 2.4.1.227), encoded by RHA1_RS05245. KEGG R05032.
- ATP + NH3 + Undecaprenyl-diphospho-N-acetylmuramoyl--N-acetylglucosamine-L-ala-D-glu-meso-2-6-diaminopimeloyl-D-ala-D-ala -> ADP + Phosphate + H+ + Undecaprenyl-diphospho-N-acetylmuramoyl-(N-acetylglucosamine)-L-alanyl-D-glutaminyl-meso-2,6-diaminopimeloyl-D-alanyl-D-alanine in the cytosol. Undecaprenyl-diphospho-N-acetylmuramoyl-(N-acetylglucosamine)- (EC 6.3.1.2), encoded by RHA1_RS05590 and RHA1_RS05640 and RHA1_RS13730.
- UDP-N-acetylglucosamine + MurAc(oyl-L-Ala-D-gamma-Glu-L-Lys-D-Ala-D-Ala)-diphospho- undecaprenol <-> UDP + Undecaprenyl-diphospho-N-acetylmuramoyl-(N-acetylglucosamine)-L-alanyl-gamma-D-glutamyl-L-lysyl-D-alanyl-D-alanine in the cytosol. UDP-N-acetyl-D-glucosamine:N-acetyl-alpha-D-muramyl(oyl-L-Ala-gamma-D-Glu-L-Lys-D-Ala-D-Ala)-diphosphoundecaprenol 4-beta-N-acetylglucosaminlytransferase (EC 2.4.1.227), encoded by RHA1_RS05245. KEGG R05662.
- ATP + NH3 + Undecaprenyl-diphospho-N-acetylmuramoyl-(N-acetylglucosamine)-L-alanyl-gamma-D-glutamyl-L-lysyl-D-alanyl-D-alanine -> ADP + Phosphate + H+ + Undecaprenyl-diphospho-N-acetylmuramoyl-(N-acetylglucosamine)-L-alanyl-D-isoglutaminyl-L-lysyl-D-alanyl-D-alanine in the cytosol. Undecaprenyl-diphospho-N-acetylmuramoyl-(N-acetylglucosamine)-L-alanyl-gamma-D-glutamyl-L-lysyl-D-alanyl-D-alanine:ammonia ligase (ADP-forming) (EC 6.3.5.-), encoded by RHA1_RS05590 and RHA1_RS05640 and RHA1_RS13730. KEGG R05030.

Subsystem: Peptidoglycan biosynthesis